Lactobacillus ultunensis DSM 16047 (Tjmoutinho/Lactobacillus): Histidine metabolism
Organism: Lactobacillus ultunensis DSM 16047
4 reactions and 4 genes.
The model file names no subsystems; reactions are grouped by the subsystem or pathway that their identifiers have in BiGG, VMH, KEGG or MetaCyc, so a group may be only a fragment of its pathway.

reaction | equation | compartment | EC | gene rule | PMID
rxn02353_c: beta-Alanyl-N(pai)-methyl-L-histidine hydrolase | H2O + Anserine ⇌ beta-Alanine + 1-Methylhistidine | cytosol | 3.4.13.20, 3.4.13.5 | 525365_._8_._peg_._1376 | -
rxn00376_c: N-Formyl-L-aspartate amidohydrolase | H2O + N-Formyl-L-aspartate ⇌ L-Aspartate + Formate | cytosol | 3.5.1.15, 3.5.1.8 | 525365_._8_._peg_._613 | -
rxn00866_c: L-histidine carboxy-lyase (histamine-forming) | H+ + L-Histidine ⇌ CO2 + Histamine | cytosol | 4.1.1.22, 4.1.1.28 | 525365_._8_._peg_._169 | -
rxn01641_c: 5-Formiminotetrahydrofolate:L-glutamate N-formiminotransferase | L-Glutamate + 5-Formiminotetrahydrofolate ⇌ Tetrahydrofolate + N-Formimino-L-glutamate | cytosol | 2.1.2.5 | 525365_._8_._peg_._522 | -